Model Exported from COBRA Toolbox (emilpaulitz/PCM): Water-water cycle
Organism: Arabidopsis thaliana
7 reactions and 60 genes.

1. superoxide:superoxide oxidoreductase, EC 1.15.1.1
   2 H+, proton + 2 Superoxide <=> O2, oxygen + Hydrogen peroxide  (chloroplast)
   Genes: Lj0g3v0062359.1
   Rhea 20696, 20697; KEGG R00275; MetaNetX MNXR191196

2. Mehler reaction, oxygen reduction from PSI, EC 1.97.1.12
   O2, oxygen + Reduced ferredoxin => Oxidized ferredoxin + Superoxide  (chloroplast)
   Genes: ((Lj0g3v0054159.1 or Lj3g3v0290200.1 or lcl_NC_002694.1_prot_NP_084789.1_12) and lcl_NC_002694.1_prot_NP_084788.1_11 and lcl_NC_002694.1_prot_NP_084808.1_31 and lcl_NC_002694.1_prot_NP_084818.1_41 and (Lj0g3v0050879.1 or Ljchlorog3v0013320.1 or lcl_NC_002694.1_prot_NP_084846.1_70) and PSAD-2 and PSAO and Lj0g3v0074359.1 and PSAF and Lj0g3v0300899.1 and PSAG and Lj0g3v0308159.1 and PSI-P and Lj4g3v3116180.1 and PSAN) or ((Lj0g3v0054159.1 or Lj3g3v0290200.1 or lcl_NC_002694.1_prot_NP_084789.1_12) and lcl_NC_002694.1_prot_NP_084788.1_11 and lcl_NC_002694.1_prot_NP_084808.1_31 and lcl_NC_002694.1_prot_NP_084818.1_41 and (Lj0g3v0050879.1 or Ljchlorog3v0013320.1 or lcl_NC_002694.1_prot_NP_084846.1_70) and PSAD-2 and PSAO and Lj0g3v0074359.1 and PSAF and PSAG and Lj0g3v0308159.1 and PSI-P and PSAH-1 and Lj4g3v3116180.1 and PSAN) or ((Lj0g3v0054159.1 or Lj3g3v0290200.1 or lcl_NC_002694.1_prot_NP_084789.1_12) and lcl_NC_002694.1_prot_NP_084788.1_11 and lcl_NC_002694.1_prot_NP_084808.1_31 and lcl_NC_002694.1_prot_NP_084818.1_41 and (Lj0g3v0050879.1 or Ljchlorog3v0013320.1 or lcl_NC_002694.1_prot_NP_084846.1_70) and PSAD-2 and PSAO and Lj0g3v0074359.1 and PSAF and Lj0g3v0300899.1 and PSAG and PSI-P and Lj4g3v3116180.1 and Lj0g3v0308159.1 and PSAN) or ((Lj0g3v0054159.1 or Lj3g3v0290200.1 or lcl_NC_002694.1_prot_NP_084789.1_12) and lcl_NC_002694.1_prot_NP_084788.1_11 and lcl_NC_002694.1_prot_NP_084808.1_31 and lcl_NC_002694.1_prot_NP_084818.1_41 and (Lj0g3v0050879.1 or Ljchlorog3v0013320.1 or lcl_NC_002694.1_prot_NP_084846.1_70) and PSAO and Lj0g3v0074359.1 and PSAF and Lj0g3v0300899.1 and PSAG and Lj0g3v0308159.1 and PSI-P and PSAD-1 and Lj4g3v3116180.1 and PSAN) or ((Lj0g3v0054159.1 or Lj3g3v0290200.1 or lcl_NC_002694.1_prot_NP_084789.1_12) and lcl_NC_002694.1_prot_NP_084788.1_11 and lcl_NC_002694.1_prot_NP_084808.1_31 and lcl_NC_002694.1_prot_NP_084818.1_41 and (Lj0g3v0050879.1 or Ljchlorog3v0013320.1 or lcl_NC_002694.1_prot_NP_084846.1_70) and PSAD-2 and PSAO and Lj0g3v0074359.1 and PSAF and PSAG and PSI-P and PSAH-1 and Lj4g3v3116180.1 and Lj0g3v0308159.1 and PSAN) or ((Lj0g3v0054159.1 or Lj3g3v0290200.1 or lcl_NC_002694.1_prot_NP_084789.1_12) and lcl_NC_002694.1_prot_NP_084788.1_11 and lcl_NC_002694.1_prot_NP_084808.1_31 and lcl_NC_002694.1_prot_NP_084818.1_41 and (Lj0g3v0050879.1 or Ljchlorog3v0013320.1 or lcl_NC_002694.1_prot_NP_084846.1_70) and PSAO and Lj0g3v0074359.1 and PSAF and PSAG and Lj0g3v0308159.1 and PSI-P and PSAH-1 and PSAD-1 and Lj4g3v3116180.1 and PSAN) or ((Lj0g3v0054159.1 or Lj3g3v0290200.1 or lcl_NC_002694.1_prot_NP_084789.1_12) and lcl_NC_002694.1_prot_NP_084788.1_11 and lcl_NC_002694.1_prot_NP_084808.1_31 and lcl_NC_002694.1_prot_NP_084818.1_41 and (Lj0g3v0050879.1 or Ljchlorog3v0013320.1 or lcl_NC_002694.1_prot_NP_084846.1_70) and PSAO and Lj0g3v0074359.1 and PSAF and Lj0g3v0300899.1 and PSAG and PSI-P and PSAD-1 and Lj4g3v3116180.1 and Lj0g3v0308159.1 and PSAN) or ((Lj0g3v0054159.1 or Lj3g3v0290200.1 or lcl_NC_002694.1_prot_NP_084789.1_12) and lcl_NC_002694.1_prot_NP_084788.1_11 and lcl_NC_002694.1_prot_NP_084808.1_31 and lcl_NC_002694.1_prot_NP_084818.1_41 and (Lj0g3v0050879.1 or Ljchlorog3v0013320.1 or lcl_NC_002694.1_prot_NP_084846.1_70) and PSAO and Lj0g3v0074359.1 and PSAF and PSAG and PSI-P and PSAH-1 and PSAD-1 and Lj4g3v3116180.1 and Lj0g3v0308159.1 and PSAN)

3. photosystem I, EC 1.97.1.12
   Oxidized ferredoxin + Photon + Reduced plastocyanin => Reduced ferredoxin + Oxidized plastocyanin  (chloroplast)
   Genes: ((Lj0g3v0054159.1 or Lj3g3v0290200.1 or lcl_NC_002694.1_prot_NP_084789.1_12) and lcl_NC_002694.1_prot_NP_084788.1_11 and lcl_NC_002694.1_prot_NP_084808.1_31 and lcl_NC_002694.1_prot_NP_084818.1_41 and (Lj0g3v0050879.1 or Ljchlorog3v0013320.1 or lcl_NC_002694.1_prot_NP_084846.1_70) and PSAD-2 and PSAO and Lj0g3v0074359.1 and PSAF and Lj0g3v0300899.1 and PSAG and Lj0g3v0308159.1 and PSI-P and Lj4g3v3116180.1 and PSAN) or ((Lj0g3v0054159.1 or Lj3g3v0290200.1 or lcl_NC_002694.1_prot_NP_084789.1_12) and lcl_NC_002694.1_prot_NP_084788.1_11 and lcl_NC_002694.1_prot_NP_084808.1_31 and lcl_NC_002694.1_prot_NP_084818.1_41 and (Lj0g3v0050879.1 or Ljchlorog3v0013320.1 or lcl_NC_002694.1_prot_NP_084846.1_70) and PSAD-2 and PSAO and Lj0g3v0074359.1 and PSAF and PSAG and Lj0g3v0308159.1 and PSI-P and PSAH-1 and Lj4g3v3116180.1 and PSAN) or ((Lj0g3v0054159.1 or Lj3g3v0290200.1 or lcl_NC_002694.1_prot_NP_084789.1_12) and lcl_NC_002694.1_prot_NP_084788.1_11 and lcl_NC_002694.1_prot_NP_084808.1_31 and lcl_NC_002694.1_prot_NP_084818.1_41 and (Lj0g3v0050879.1 or Ljchlorog3v0013320.1 or lcl_NC_002694.1_prot_NP_084846.1_70) and PSAD-2 and PSAO and Lj0g3v0074359.1 and PSAF and Lj0g3v0300899.1 and PSAG and PSI-P and Lj4g3v3116180.1 and Lj0g3v0308159.1 and PSAN) or ((Lj0g3v0054159.1 or Lj3g3v0290200.1 or lcl_NC_002694.1_prot_NP_084789.1_12) and lcl_NC_002694.1_prot_NP_084788.1_11 and lcl_NC_002694.1_prot_NP_084808.1_31 and lcl_NC_002694.1_prot_NP_084818.1_41 and (Lj0g3v0050879.1 or Ljchlorog3v0013320.1 or lcl_NC_002694.1_prot_NP_084846.1_70) and PSAO and Lj0g3v0074359.1 and PSAF and Lj0g3v0300899.1 and PSAG and Lj0g3v0308159.1 and PSI-P and PSAD-1 and Lj4g3v3116180.1 and PSAN) or ((Lj0g3v0054159.1 or Lj3g3v0290200.1 or lcl_NC_002694.1_prot_NP_084789.1_12) and lcl_NC_002694.1_prot_NP_084788.1_11 and lcl_NC_002694.1_prot_NP_084808.1_31 and lcl_NC_002694.1_prot_NP_084818.1_41 and (Lj0g3v0050879.1 or Ljchlorog3v0013320.1 or lcl_NC_002694.1_prot_NP_084846.1_70) and PSAD-2 and PSAO and Lj0g3v0074359.1 and PSAF and PSAG and PSI-P and PSAH-1 and Lj4g3v3116180.1 and Lj0g3v0308159.1 and PSAN) or ((Lj0g3v0054159.1 or Lj3g3v0290200.1 or lcl_NC_002694.1_prot_NP_084789.1_12) and lcl_NC_002694.1_prot_NP_084788.1_11 and lcl_NC_002694.1_prot_NP_084808.1_31 and lcl_NC_002694.1_prot_NP_084818.1_41 and (Lj0g3v0050879.1 or Ljchlorog3v0013320.1 or lcl_NC_002694.1_prot_NP_084846.1_70) and PSAO and Lj0g3v0074359.1 and PSAF and PSAG and Lj0g3v0308159.1 and PSI-P and PSAH-1 and PSAD-1 and Lj4g3v3116180.1 and PSAN) or ((Lj0g3v0054159.1 or Lj3g3v0290200.1 or lcl_NC_002694.1_prot_NP_084789.1_12) and lcl_NC_002694.1_prot_NP_084788.1_11 and lcl_NC_002694.1_prot_NP_084808.1_31 and lcl_NC_002694.1_prot_NP_084818.1_41 and (Lj0g3v0050879.1 or Ljchlorog3v0013320.1 or lcl_NC_002694.1_prot_NP_084846.1_70) and PSAO and Lj0g3v0074359.1 and PSAF and Lj0g3v0300899.1 and PSAG and PSI-P and PSAD-1 and Lj4g3v3116180.1 and Lj0g3v0308159.1 and PSAN) or ((Lj0g3v0054159.1 or Lj3g3v0290200.1 or lcl_NC_002694.1_prot_NP_084789.1_12) and lcl_NC_002694.1_prot_NP_084788.1_11 and lcl_NC_002694.1_prot_NP_084808.1_31 and lcl_NC_002694.1_prot_NP_084818.1_41 and (Lj0g3v0050879.1 or Ljchlorog3v0013320.1 or lcl_NC_002694.1_prot_NP_084846.1_70) and PSAO and Lj0g3v0074359.1 and PSAF and PSAG and PSI-P and PSAH-1 and PSAD-1 and Lj4g3v3116180.1 and Lj0g3v0308159.1 and PSAN)
   KEGG R09542; MetaNetX MNXR112961

4. L-ascorbate:hydrogen-peroxide oxidoreductase, EC 1.11.1.11
   Hydrogen peroxide + Ascorbate => 2 H2O, water + Dehydroascorbate  (chloroplast)
   Genes: Lj1g3v0839140.1 or Lj1g3v0839140.2
   KEGG R00644; MetaNetX MNXR191907

5. photosystem II, EC 1.10.3.9
   2 H2O, water [chloroplast] + 4 H+, proton [chloroplast] + 4 Photon [chloroplast] + 2 Plastoquinone-9 [chloroplast] => O2, oxygen [chloroplast] + 2 Plastoquinol-9 [chloroplast] + 4 H+, proton [thylakoidLumen]
   Genes: ((Lj0g3v0050739.1 or Lj0g3v0104129.1 or Lj2g3v1169930.1 or Ljchlorog3v0000020.1 or lcl_NC_002694.1_prot_NP_084778.1_1) and psbK and lcl_NC_002694.1_prot_NP_084804.1_27 and (Lj0g3v0053959.1 or Ljchlorog3v0000320.1 or lcl_NC_002694.1_prot_NP_084794.1_17) and (Lj0g3v0054059.1 or Ljchlorog3v0000250.1 or lcl_NC_002694.1_prot_NP_084793.1_16) and lcl_NC_002694.1_prot_NP_084792.1_15 and lcl_NC_002694.1_prot_NP_084791.1_14 and lcl_NC_002694.1_prot_NP_084812.1_35 and lcl_NC_002694.1_prot_NP_084813.1_36 and lcl_NC_002694.1_prot_NP_084814.1_37 and lcl_NC_002694.1_prot_NP_084815.1_38 and (Ljchlorog3v0010730.1 or lcl_NC_002694.1_prot_NP_084823.1_47) and lcl_NC_002694.1_prot_NP_084824.1_48 and lcl_NC_002694.1_prot_NP_084825.1_49 and (Ljchlorog3v0010750.1 or lcl_NC_002694.1_prot_NP_084826.1_50) and PSBP-1 and NPQ4 and PSBY and PSBR and PSBX and PSBW and PSBTN and PSBO2 and PSBQ-2) or ((Lj0g3v0050739.1 or Lj0g3v0104129.1 or Lj2g3v1169930.1 or Ljchlorog3v0000020.1 or lcl_NC_002694.1_prot_NP_084778.1_1) and psbK and lcl_NC_002694.1_prot_NP_084804.1_27 and (Lj0g3v0053959.1 or Ljchlorog3v0000320.1 or lcl_NC_002694.1_prot_NP_084794.1_17) and (Lj0g3v0054059.1 or Ljchlorog3v0000250.1 or lcl_NC_002694.1_prot_NP_084793.1_16) and lcl_NC_002694.1_prot_NP_084792.1_15 and lcl_NC_002694.1_prot_NP_084791.1_14 and lcl_NC_002694.1_prot_NP_084812.1_35 and lcl_NC_002694.1_prot_NP_084813.1_36 and lcl_NC_002694.1_prot_NP_084814.1_37 and lcl_NC_002694.1_prot_NP_084815.1_38 and (Ljchlorog3v0010730.1 or lcl_NC_002694.1_prot_NP_084823.1_47) and lcl_NC_002694.1_prot_NP_084824.1_48 and lcl_NC_002694.1_prot_NP_084825.1_49 and (Ljchlorog3v0010750.1 or lcl_NC_002694.1_prot_NP_084826.1_50) and PSBP-1 and NPQ4 and PSBY and PSBR and PSBX and PSBW and PSBTN and PSBO2 and PSBQA) or ((Lj0g3v0050739.1 or Lj0g3v0104129.1 or Lj2g3v1169930.1 or Ljchlorog3v0000020.1 or lcl_NC_002694.1_prot_NP_084778.1_1) and psbK and lcl_NC_002694.1_prot_NP_084804.1_27 and (Lj0g3v0053959.1 or Ljchlorog3v0000320.1 or lcl_NC_002694.1_prot_NP_084794.1_17) and (Lj0g3v0054059.1 or Ljchlorog3v0000250.1 or lcl_NC_002694.1_prot_NP_084793.1_16) and lcl_NC_002694.1_prot_NP_084792.1_15 and lcl_NC_002694.1_prot_NP_084791.1_14 and lcl_NC_002694.1_prot_NP_084812.1_35 and lcl_NC_002694.1_prot_NP_084813.1_36 and lcl_NC_002694.1_prot_NP_084814.1_37 and lcl_NC_002694.1_prot_NP_084815.1_38 and (Ljchlorog3v0010730.1 or lcl_NC_002694.1_prot_NP_084823.1_47) and lcl_NC_002694.1_prot_NP_084824.1_48 and lcl_NC_002694.1_prot_NP_084825.1_49 and (Ljchlorog3v0010750.1 or lcl_NC_002694.1_prot_NP_084826.1_50) and PSBP-1 and NPQ4 and PSBY and PSBR and PSBX and PSBW and PSBTN and PSBQ-2 and PSBO1) or ((Lj0g3v0050739.1 or Lj0g3v0104129.1 or Lj2g3v1169930.1 or Ljchlorog3v0000020.1 or lcl_NC_002694.1_prot_NP_084778.1_1) and psbK and lcl_NC_002694.1_prot_NP_084804.1_27 and (Lj0g3v0053959.1 or Ljchlorog3v0000320.1 or lcl_NC_002694.1_prot_NP_084794.1_17) and (Lj0g3v0054059.1 or Ljchlorog3v0000250.1 or lcl_NC_002694.1_prot_NP_084793.1_16) and lcl_NC_002694.1_prot_NP_084792.1_15 and lcl_NC_002694.1_prot_NP_084791.1_14 and lcl_NC_002694.1_prot_NP_084812.1_35 and lcl_NC_002694.1_prot_NP_084813.1_36 and lcl_NC_002694.1_prot_NP_084814.1_37 and lcl_NC_002694.1_prot_NP_084815.1_38 and (Ljchlorog3v0010730.1 or lcl_NC_002694.1_prot_NP_084823.1_47) and lcl_NC_002694.1_prot_NP_084824.1_48 and lcl_NC_002694.1_prot_NP_084825.1_49 and (Ljchlorog3v0010750.1 or lcl_NC_002694.1_prot_NP_084826.1_50) and PSBP-1 and NPQ4 and PSBY and PSBR and PSBX and PSBW and PSBTN and PSBQA and PSBO1)
   KEGG R09503; MetaNetX MNXR112923

6. rxn02280, EC 1.11.1.11
   2 Monodehydroascorbate <=> Ascorbate + Dehydroascorbate  (chloroplast)
   Genes: Lj1g3v0839140.1 or Lj1g3v0839140.2
   KEGG R03186; MetaNetX MNXR191896

7. L-ascorbate peroxidase, EC 1.11.1.11
   Hydrogen peroxide + 2 Ascorbate => 2 H2O, water + 2 Monodehydroascorbate  (chloroplast)
   Genes: Lj1g3v0839140.1 or Lj1g3v0839140.2
   Rhea 30263, 30264; KEGG R09540; MetaNetX MNXR191867